Metabolic pathways - Tepidimonas taiwanensis (part 6 of 7)
KEGG pathway ttw01100
Organism: Tepidimonas taiwanensis (Prokaryotes > Bacteria > Betaproteobacteria > Tepidimonas)
The steps and any description are KEGG's general ones. This genome's genes are matched to them by orthology.

[Further reactions]
(2E)-Octadecenoyl-[acp] <=> Octadecanoyl-[acyl-carrier protein]. (2E)-Octadecenoyl-[acp] + NADH + H+ <=> Octadecanoyl-[acyl-carrier protein] + NAD+ (R07765, EC 1.3.1.9). Catalysed by enoyl-[acyl-carrier protein] reductase I: fabI.
CoA <=> Acyl-carrier protein. CoA + Apo-[acyl-carrier protein] <=> Adenosine 3',5'-bisphosphate + Acyl-carrier protein (R01625, EC 2.7.8.7). Catalysed by holo-[acyl-carrier protein] synthase: acpS (LCC91_09765).
Acetoacetyl-CoA <=> Acetoacetate. Succinyl-CoA + Acetoacetate <=> Succinate + Acetoacetyl-CoA (R00410, EC 2.8.3.5). Catalysed by 3-oxoacid CoA-transferase subunit A: LCC91_08305; 3-oxoacid CoA-transferase subunit B: LCC91_08300.
Acetoacetyl-CoA <=> (S)-3-Hydroxybutanoyl-CoA. (S)-3-Hydroxybutanoyl-CoA + NADP+ <=> Acetoacetyl-CoA + NADPH + H+ (R01976, EC 1.1.1.157). Catalysed by 3-hydroxybutyryl-CoA dehydrogenase: LCC91_00330, LCC91_05670.
(R)-3-Hydroxybutanoyl-CoA <=> Poly-beta-hydroxybutyrate. n (R)-3-Hydroxybutanoyl-CoA <=> Poly-beta-hydroxybutyrate + n CoA (R04254, EC 2.3.1.304). Catalysed by poly[(R)-3-hydroxyalkanoate] polymerase subunit PhaC: phaC (LCC91_05560).
Poly-beta-hydroxybutyrate <=> (R)-3-((R)-3-Hydroxybutanoyloxy)butanoate. Poly-beta-hydroxybutyrate + H2O <=> Poly[(R)-3-hydroxybutanoate]x + (R)-3-((R)-3-Hydroxybutanoyloxy)butanoate (R05118, EC 3.1.1.75). Catalysed by poly(3-hydroxybutyrate) depolymerase: phaZ (LCC91_05500).
3-Oxopropanoate <=> beta-Alanine. L-Alanine + 3-Oxopropanoate <=> Pyruvate + beta-Alanine (R00907, EC 2.6.1.18). Catalysed by beta-alanine--pyruvate transaminase: LCC91_00580.
Methylmalonate <=> (R)-Methylmalonyl-CoA. Methylmalonate + CoA + ATP <=> (R)-Methylmalonyl-CoA + AMP + Diphosphate (R03383, EC 6.2.1.-). Catalysed by malonyl-CoA/methylmalonyl-CoA synthetase: LCC91_09090.
Propanoyl-CoA <=> 2-Methylacetoacetyl-CoA. Propanoyl-CoA + Acetyl-CoA <=> CoA + 2-Methylacetoacetyl-CoA (R00927, EC 2.3.1.16). Catalysed by acetyl-CoA acyltransferase: LCC91_05965, LCC91_07445.
L-Glutamate <=> L-Glutamine. L-Glutamine + H2O <=> L-Glutamate + Ammonia (R00256, EC 6.3.5.5). Catalysed by carbamoyl-phosphate synthase large subunit: carB; carbamoyl-phosphate synthase small subunit: carA.
L-Glutamate <=> D-Glutamate (R00260, EC 5.1.1.3). Catalysed by glutamate racemase: murI (LCC91_02345).
2-Oxoglutarate <=> L-Glutamate. 2 L-Glutamate + NADP+ <=> L-Glutamine + 2-Oxoglutarate + NADPH + H+ (R00114, EC 1.4.1.13). Catalysed by glutamate synthase (NADPH) large chain: LCC91_10175; glutamate synthase (NADPH) small chain: LCC91_10170.
L-Glutamate <=> (S)-1-Pyrroline-5-carboxylate. (S)-1-Pyrroline-5-carboxylate + NAD+ + 2 H2O <=> L-Glutamate + NADH + H+ (R00707, EC 1.2.1.88). Catalysed by RHH-type transcriptional regulator, proline utilization regulon repressor / proline dehydrogenase / delta 1-pyrroline-5-carboxylate dehydrogenase: putA.
2-Oxoglutarate <=> L-Glutamate. L-Glutamate + NAD+ + H2O <=> 2-Oxoglutarate + Ammonia + NADH + H+ (R00243, EC 1.4.1.3). Catalysed by glutamate dehydrogenase (NAD(P)+): LCC91_06425.
Glyoxylate <=> Glycolate. Glycolate + NADP+ <=> Glyoxylate + NADPH + H+ (R00465, EC 1.1.1.79). Catalysed by glyoxylate/hydroxypyruvate/2-ketogluconate reductase: LCC91_03085; glyoxylate/hydroxypyruvate reductase: LCC91_00905.
L-erythro-4-Hydroxyglutamate <=> L-1-Pyrroline-3-hydroxy-5-carboxylate. L-1-Pyrroline-3-hydroxy-5-carboxylate + NAD+ + 2 H2O <=> L-erythro-4-Hydroxyglutamate + NADH + H+ (R04444, EC 1.2.1.88). Catalysed by RHH-type transcriptional regulator, proline utilization regulon repressor / proline dehydrogenase / delta 1-pyrroline-5-carboxylate dehydrogenase: putA.
L-erythro-4-Hydroxyglutamate <=> L-1-Pyrroline-3-hydroxy-5-carboxylate. L-1-Pyrroline-3-hydroxy-5-carboxylate + NADP+ + 2 H2O <=> L-erythro-4-Hydroxyglutamate + NADPH + H+ (R04445, EC 1.2.1.88). Catalysed by RHH-type transcriptional regulator, proline utilization regulon repressor / proline dehydrogenase / delta 1-pyrroline-5-carboxylate dehydrogenase: putA.
L-erythro-4-Hydroxyglutamate <=> L-4-Hydroxyglutamate semialdehyde. L-erythro-4-Hydroxyglutamate + NADH + H+ <=> L-4-Hydroxyglutamate semialdehyde + NAD+ + H2O (R05051, EC 1.2.1.88). Catalysed by RHH-type transcriptional regulator, proline utilization regulon repressor / proline dehydrogenase / delta 1-pyrroline-5-carboxylate dehydrogenase: putA.
Glyoxylate <=> Glycolate. Glycolate + Acceptor <=> Glyoxylate + Reduced acceptor (R00476, EC 1.1.99.14). Catalysed by glycolate dehydrogenase FAD-linked subunit: LCC91_00430; glycolate dehydrogenase FAD-binding subunit: glcE; glycolate dehydrogenase iron-sulfur subunit: glcF.
Hydroxypyruvate <=> 2-Hydroxy-3-oxopropanoate (R01394, EC 5.3.1.22). Catalysed by hydroxypyruvate isomerase: LCC91_01830.
Pyruvate <=> (S)-Lactate. (S)-Lactate + 2 Ferricytochrome c <=> Pyruvate + 2 Ferrocytochrome c + 2 H+ (R00196, EC 1.1.2.3). Catalysed by L-lactate dehydrogenase (cytochrome): LCC91_08220.
Acetate <=> Acetyl adenylate. ATP + Acetate <=> Diphosphate + Acetyl adenylate (R00316, EC 6.2.1.1). Catalysed by acetyl-CoA synthetase: LCC91_06670, acs.
Acetyl adenylate <=> Acetyl-CoA. Acetyl adenylate + CoA <=> AMP + Acetyl-CoA (R00236, EC 6.2.1.1). Catalysed by acetyl-CoA synthetase: LCC91_06670, acs.
Pyruvate <=> (R)-Lactate. (R)-Lactate + 2 Ferricytochrome c <=> Pyruvate + 2 Ferrocytochrome c + 2 H+ (R00197, EC 1.1.2.4). Catalysed by D-lactate dehydrogenase (cytochrome): LCC91_12315.
Pyruvate <=> Acetyl-CoA. Pyruvate + CoA + NAD+ <=> Acetyl-CoA + CO2 + NADH + H+ (R00209, EC 1.2.1.104). Catalysed by pyruvate dehydrogenase E1 component: aceE (LCC91_05750); dihydrolipoyl dehydrogenase: lpdA; pyruvate dehydrogenase E2 component (dihydrolipoyllysine-residue acetyltransferase): LCC91_05745.
Pyruvate <=> L-Cysteine. L-Cysteine + H2O <=> Hydrogen sulfide + Pyruvate + Ammonia (R00782, EC 4.4.1.13). Catalysed by cysteine-S-conjugate beta-lyase: LCC91_04155.
L-Cystine <=> Thiocysteine. L-Cystine + H2O <=> Pyruvate + Ammonia + Thiocysteine (R02408, EC 4.4.1.13). Catalysed by cysteine-S-conjugate beta-lyase: LCC91_04155.
D-Alanine <=> D-Alanyl-D-alanine. ATP + 2 D-Alanine <=> ADP + Orthophosphate + D-Alanyl-D-alanine (R01150, EC 6.3.2.4). Catalysed by D-alanine-D-alanine ligase: LCC91_10815.
Pyruvate <=> Mercaptopyruvate. Mercaptopyruvate + Thioredoxin <=> Hydrogen sulfide + Pyruvate + Thioredoxin disulfide (R03105, EC 2.8.1.2). Catalysed by thiosulfate/3-mercaptopyruvate sulfurtransferase: LCC91_06320.
L-Cysteine + [Enzyme]-cysteine <=> [Enzyme]-S-sulfanylcysteine. [Enzyme]-cysteine + L-Cysteine <=> [Enzyme]-S-sulfanylcysteine + L-Alanine (R07460, EC 2.8.1.7). Catalysed by cysteine desulfurase: LCC91_05470.
Phosphoenolpyruvate <=> Pyruvate. Nucleoside triphosphate + Pyruvate <=> NDP + Phosphoenolpyruvate (R02320, EC 2.7.1.40). Catalysed by pyruvate kinase: pyk.
Oxaloacetate <=> L-Aspartate. L-Aspartate + H2O + Oxygen <=> Oxaloacetate + Ammonia + Hydrogen peroxide (R00357, EC 1.4.3.16). Catalysed by L-aspartate oxidase: nadB.
2-Oxoglutarate <=> Succinyl-CoA. 2-Oxoglutarate + CoA + NAD+ <=> Succinyl-CoA + CO2 + NADH + H+ (R08549, EC 1.2.1.105). Catalysed by 2-oxoglutarate dehydrogenase E1 component: LCC91_05410; dihydrolipoyl dehydrogenase: lpdA; 2-oxoglutarate dehydrogenase E2 component (dihydrolipoamide succinyltransferase): odhB.
4-Hydroxybutanoic acid <=> Succinate semialdehyde. 4-Hydroxybutanoic acid + NAD+ <=> Succinate semialdehyde + NADH + H+ (R01644, EC 1.1.1.61). Catalysed by 4-hydroxybutyrate dehydrogenase: LCC91_05905.
2-Methylpropanoyl-CoA <=> 2-Methylprop-2-enoyl-CoA. 2-Methylpropanoyl-CoA + Acceptor <=> 2-Methylprop-2-enoyl-CoA + Reduced acceptor (R02661, EC 1.3.8.1, 1.3.8.7). Catalysed by butyryl-CoA dehydrogenase: LCC91_00815; acyl-CoA dehydrogenase: LCC91_05690.
2-Methylprop-2-enoyl-CoA <=> (S)-3-Hydroxyisobutyryl-CoA. 2-Methylprop-2-enoyl-CoA + H2O <=> (S)-3-Hydroxyisobutyryl-CoA (R04224, EC 4.2.1.17). Catalysed by enoyl-CoA hydratase: LCC91_01280.
(S)-Methylmalonate semialdehyde <=> Propanoyl-CoA. (S)-Methylmalonate semialdehyde + CoA + NAD+ <=> Propanoyl-CoA + CO2 + NADH + H+ (R00935, EC 1.2.1.27). Catalysed by malonate-semialdehyde dehydrogenase (acetylating) / methylmalonate-semialdehyde dehydrogenase: LCC91_11530.
(S)-Methylmalonate semialdehyde <=> L-3-Aminoisobutanoate. L-Alanine + (S)-Methylmalonate semialdehyde <=> Pyruvate + L-3-Aminoisobutanoate (R04187, EC 2.6.1.18). Catalysed by beta-alanine--pyruvate transaminase: LCC91_00580.
D-Phenylalanine <=> Phenylpyruvate. D-Phenylalanine + H2O + Quinone <=> Phenylpyruvate + Ammonia + Hydroquinone (R01374, EC 1.4.5.1). Catalysed by D-amino-acid dehydrogenase: LCC91_11490.
Phenylpyruvate <=> 2-Hydroxyphenylacetate. Phenylpyruvate + Oxygen <=> 2-Hydroxyphenylacetate + CO2 (R01372, EC 1.13.11.27). Catalysed by 4-hydroxyphenylpyruvate dioxygenase: hppD.
3-Fumarylpyruvate <=> Fumarate + Pyruvate. 3-Fumarylpyruvate + H2O <=> Fumarate + Pyruvate (R01085, EC 3.7.1.20). Catalysed by fumarylpyruvate hydrolase: LCC91_11240.
L-Phenylalanine <=> 2-Phenylacetamide. L-Phenylalanine + Oxygen <=> 2-Phenylacetamide + CO2 (R00698, EC 1.11.1.21). Catalysed by catalase-peroxidase: katG (LCC91_02000).
L-Phenylalanine <=> L-Tyrosine. Tetrahydrobiopterin + L-Phenylalanine + Oxygen <=> Dihydrobiopterin + L-Tyrosine + H2O (R01795, EC 1.14.16.1). Catalysed by phenylalanine-4-hydroxylase: phhA (LCC91_11075).
(S)-4-Hydroxymandelate <=> 4-Hydroxyphenylglyoxylate. (S)-4-Hydroxymandelate + Oxygen <=> 4-Hydroxyphenylglyoxylate + Hydrogen peroxide (R06633, EC 1.1.3.46). Catalysed by 4-hydroxymandelate oxidase: LCC91_03490.
4-Coumaryl alcohol <=> p-Hydroxyphenyl lignin (R04007, EC 1.11.1.21). Catalysed by catalase-peroxidase: katG.
Coniferyl alcohol <=> Guaiacyl lignin (R02596, EC 1.11.1.21). Catalysed by catalase-peroxidase: katG.
Sinapyl alcohol <=> Syringyl lignin (R03919, EC 1.11.1.21). Catalysed by catalase-peroxidase: katG.
Itaconate <=> Itaconyl-CoA. ATP + Itaconate + CoA <=> ADP + Orthophosphate + Itaconyl-CoA (R02404, EC 6.2.1.5). Catalysed by succinyl-CoA synthetase alpha subunit: sucD; succinyl-CoA synthetase beta subunit: sucC.
D-Fructose 6-phosphate <=> D-Fructose 1,6-bisphosphate. Diphosphate + D-Fructose 6-phosphate <=> Orthophosphate + D-Fructose 1,6-bisphosphate (R00764, EC 2.7.1.90). Catalysed by ATP-dependent phosphofructokinase / diphosphate-dependent phosphofructokinase: LCC91_11635.
GTP <=> Guanosine 3'-diphosphate 5'-triphosphate. ATP + GTP <=> AMP + Guanosine 3'-diphosphate 5'-triphosphate (R00429, EC 2.7.6.5). Catalysed by GTP pyrophosphokinase: LCC91_04475; GTP diphosphokinase / guanosine-3',5'-bis(diphosphate) 3'-diphosphatase: LCC91_02065.
Guanosine 3'-diphosphate 5'-triphosphate <=> Guanosine 3',5'-bis(diphosphate). Guanosine 3'-diphosphate 5'-triphosphate + H2O <=> Guanosine 3',5'-bis(diphosphate) + Orthophosphate (R03409, EC 3.6.1.11, 3.6.1.40). Catalysed by exopolyphosphatase / guanosine-5'-triphosphate,3'-diphosphate pyrophosphatase: LCC91_04950.
Guanosine 3',5'-bis(diphosphate) <=> GDP. Guanosine 3',5'-bis(diphosphate) + H2O <=> GDP + Diphosphate (R00336, EC 3.1.7.2). Catalysed by GTP diphosphokinase / guanosine-3',5'-bis(diphosphate) 3'-diphosphatase: LCC91_02065.
GDP <=> GTP. GTP + Pyruvate <=> GDP + Phosphoenolpyruvate (R00430, EC 2.7.1.40). Catalysed by pyruvate kinase: pyk.
Xanthosine 5'-phosphate <=> Xanthosine. Xanthosine 5'-phosphate + H2O <=> Xanthosine + Orthophosphate (R02719, EC 3.1.3.5). Catalysed by 5'-nucleotidase: LCC91_01455.
Xanthosine <=> Xanthine. Xanthosine + Orthophosphate <=> Xanthine + alpha-D-Ribose 1-phosphate (R02297, EC 2.4.2.1). Catalysed by purine-nucleoside phosphorylase: LCC91_09480; purine/pyrimidine-nucleoside phosphorylase: LCC91_06625.
dGTP <=> dGMP. dGTP + H2O <=> dGMP + Diphosphate (R01855, EC 3.6.1.-). Catalysed by XTP/dITP diphosphohydrolase: rdgB (LCC91_02100).
dGTP <=> Deoxyguanosine. dGTP + H2O <=> Deoxyguanosine + Triphosphate (R01856, EC 3.1.5.1). Catalysed by dGTPase: LCC91_10190.
Deoxyguanosine <=> dGMP. dGMP + H2O <=> Deoxyguanosine + Orthophosphate (R01968, EC 3.1.3.5). Catalysed by 5'-nucleotidase: LCC91_01455.
Deoxyguanosine <=> Guanine. Deoxyguanosine + Orthophosphate <=> Guanine + 2-Deoxy-D-ribose 1-phosphate (R01969, EC 2.4.2.1). Catalysed by purine-nucleoside phosphorylase: LCC91_09480.
Dihydrofolate <=> Folate. Dihydrofolate + NAD+ <=> Folate + NADH + H+ (R02235, EC 1.5.1.3). Catalysed by dihydrofolate reductase: LCC91_08730.
Folate <=> Tetrahydrofolate. Tetrahydrofolate + 2 NAD+ <=> Folate + 2 NADH + 2 H+ (R00937, EC 1.5.1.3). Catalysed by dihydrofolate reductase: LCC91_08730.
Tetrahydrofolate <=> 10-Formyltetrahydrofolate. 10-Formyltetrahydrofolate + H2O <=> Formate + Tetrahydrofolate (R00944, EC 3.5.1.10). Catalysed by formyltetrahydrofolate deformylase: purU (LCC91_00445).
Folinic acid <=> 5,10-Methenyltetrahydrofolate. ATP + Folinic acid + H+ <=> ADP + Orthophosphate + 5,10-Methenyltetrahydrofolate (R02301, EC 6.3.3.2). Catalysed by 5-formyltetrahydrofolate cyclo-ligase: LCC91_10515.
Tetrahydrofolate <=> 10-Formyltetrahydrofolate. L-Methionyl-tRNA + 10-Formyltetrahydrofolate <=> Tetrahydrofolate + N-Formylmethionyl-tRNA (R03940, EC 2.1.2.9). Catalysed by methionyl-tRNA formyltransferase: fmt (LCC91_12925).
Tetrahydrofolate <=> 5,10-Methenyltetrahydrofolate. 5'-Phosphoribosylglycinamide + 5,10-Methenyltetrahydrofolate + H2O <=> 5'-Phosphoribosyl-N-formylglycinamide + Tetrahydrofolate (R04326, EC 2.1.2.2). Catalysed by phosphoribosylglycinamide formyltransferase 1: purN.
Folate <=> Tetrahydrofolate. Tetrahydrofolate + 2 NADP+ <=> Folate + 2 NADPH + 2 H+ (R00940, EC 1.5.1.3). Catalysed by dihydrofolate reductase: LCC91_08730.
Dihydrofolate <=> Folate. Dihydrofolate + NADP+ <=> Folate + NADPH + H+ (R02236, EC 1.5.1.3). Catalysed by dihydrofolate reductase: LCC91_08730.
L-Methionine <=> Methanethiol. O-Acetyl-L-homoserine + Methanethiol <=> L-Methionine + Acetate (R00651, EC 2.5.1.49). Catalysed by O-acetylhomoserine (thiol)-lyase: LCC91_01970, LCC91_10650.
Thiosulfate <=> Sulfite. Thiosulfate + Cyanide ion <=> Sulfite + Thiocyanate (R01931, EC 2.8.1.1). Catalysed by thiosulfate/3-mercaptopyruvate sulfurtransferase: LCC91_06320.
P1,P4-Bis(5'-adenosyl)tetraphosphate <=> ADP. P1,P4-Bis(5'-adenosyl)tetraphosphate + H2O <=> 2 ADP (R00125, EC 3.6.1.41). Catalysed by bis(5'-nucleosyl)-tetraphosphatase (symmetrical): LCC91_02400.
AMP <=> Adenine. AMP + H2O <=> Adenine + D-Ribose 5-phosphate (R00182, EC 3.2.2.4). Catalysed by AMP nucleosidase: LCC91_13220.
Adenosine <=> Adenine. Adenosine + Orthophosphate <=> Adenine + alpha-D-Ribose 1-phosphate (R01561, EC 2.4.2.1). Catalysed by purine-nucleoside phosphorylase: LCC91_09480; purine-nucleoside/S-methyl-5'-thioadenosine phosphorylase / adenosine deaminase: pgeF; purine/pyrimidine-nucleoside phosphorylase: LCC91_06625.
AMP <=> Adenine. AMP + Diphosphate <=> Adenine + 5-Phospho-alpha-D-ribose 1-diphosphate (R00190, EC 2.4.2.7). Catalysed by adenine phosphoribosyltransferase: LCC91_00620.
dATP <=> dADP. dATP + Pyruvate <=> dADP + Phosphoenolpyruvate (R01138, EC 2.7.1.40). Catalysed by pyruvate kinase: pyk.
dADP <=> dAMP. ATP + dAMP <=> ADP + dADP (R01547, EC 2.7.4.3). Catalysed by adenylate kinase: adk.
dAMP <=> Deoxyadenosine. dAMP + H2O <=> Deoxyadenosine + Orthophosphate (R02088, EC 3.1.3.5). Catalysed by 5'-nucleotidase: LCC91_01455.
Deoxyadenosine <=> Deoxyinosine. Deoxyadenosine + H2O <=> Deoxyinosine + Ammonia (R02556, EC 3.5.4.4). Catalysed by adenosine deaminase: add.
Deoxyadenosine <=> Adenine. Deoxyadenosine + Orthophosphate <=> Adenine + 2-Deoxy-D-ribose 1-phosphate (R02557, EC 2.4.2.1). Catalysed by purine-nucleoside phosphorylase: LCC91_09480.
Cob(I)yrinate a,c diamide <=> Adenosyl cobyrinate a,c diamide. Cob(I)yrinate a,c diamide + ATP <=> Adenosyl cobyrinate a,c diamide + Triphosphate (R05220, EC 2.5.1.17). Catalysed by cob(I)alamin adenosyltransferase: LCC91_12320; cob(I)alamin adenosyltransferase: cobO.
1-(5'-Phosphoribosyl)-5-amino-4-imidazolecarboxamide <=> 5-Amino-4-imidazolecarboxyamide. 1-(5'-Phosphoribosyl)-5-amino-4-imidazolecarboxamide + Diphosphate <=> 5-Amino-4-imidazolecarboxyamide + 5-Phospho-alpha-D-ribose 1-diphosphate (R04378, EC 2.4.2.7). Catalysed by adenine phosphoribosyltransferase: LCC91_00620.
Hypoxanthine <=> Deoxyinosine. Deoxyinosine + Orthophosphate <=> Hypoxanthine + 2-Deoxy-D-ribose 1-phosphate (R02748, EC 2.4.2.1). Catalysed by purine-nucleoside phosphorylase: LCC91_09480.
IMP <=> GMP. IMP + Ammonia + NADP+ <=> GMP + NADPH + H+ (R01134, EC 1.7.1.7). Catalysed by GMP reductase: LCC91_06385.
Dimethylallyl diphosphate <=> tRNA containing 6-isopentenyladenosine. Dimethylallyl diphosphate + tRNA adenine <=> Diphosphate + tRNA containing 6-isopentenyladenosine (R01122, EC 2.5.1.75). Catalysed by tRNA dimethylallyltransferase: miaA (LCC91_03740).
3-Methyl-2-oxobutanoic acid <=> L-Valine. L-Valine + Pyruvate <=> 3-Methyl-2-oxobutanoic acid + L-Alanine (R01215, EC 2.6.1.66). Catalysed by alanine-synthesizing transaminase: LCC91_03835.
D-Fructose <=> D-Fructose 6-phosphate. ATP + D-Fructose <=> ADP + D-Fructose 6-phosphate (R00760, EC 2.7.1.4). Catalysed by fructokinase: LCC91_12845.
D-Fructose 1-phosphate <=> Glycerone phosphate. D-Fructose 1-phosphate <=> Glycerone phosphate + D-Glyceraldehyde (R02568, EC 4.1.2.13). Catalysed by fructose-bisphosphate aldolase, class II: fba.
D-Mannose <=> D-Mannose 6-phosphate. Protein N(pi)-phospho-L-histidine + D-Mannose <=> Protein histidine + D-Mannose 6-phosphate (R02630, EC 2.7.1.191). Catalysed by mannose PTS system EIIA component: LCC91_13665.
beta-D-Glucose <=> beta-D-Glucose 6-phosphate. ATP + beta-D-Glucose <=> ADP + beta-D-Glucose 6-phosphate (R01600, EC 2.7.1.2). Catalysed by glucokinase: glk.
CTP <=> CMP. CTP + H2O <=> CMP + Diphosphate (R00515, EC 3.6.1.-). Catalysed by nucleoside triphosphate pyrophosphatase: LCC91_01525, LCC91_02295.
CMP <=> Cytidine. CMP + H2O <=> Cytidine + Orthophosphate (R00511, EC 3.1.3.5). Catalysed by 5'-nucleotidase: LCC91_01455.
Cytidine <=> Uridine. Cytidine + H2O <=> Uridine + Ammonia (R01878, EC 3.5.4.5). Catalysed by cytidine deaminase: LCC91_09475.
Cytidine <=> Cytosine. Cytidine + Orthophosphate <=> Cytosine + alpha-D-Ribose 1-phosphate (R02296, EC 2.4.2.2). Catalysed by purine/pyrimidine-nucleoside phosphorylase: LCC91_06625.
dCTP <=> dUTP. dCTP + H2O <=> dUTP + Ammonia (R02325, EC 3.5.4.13). Catalysed by dCTP deaminase: dcd (LCC91_01870).
dUDP <=> dUMP. ATP + dUMP <=> ADP + dUDP (R02098, EC 2.7.4.9). Catalysed by dTMP kinase: tmk.
L-Pipecolate <=> Delta1-Piperideine-2-carboxylate. L-Pipecolate + NAD+ <=> Delta1-Piperideine-2-carboxylate + NADH + H+ (R02201, EC 1.5.1.1). Catalysed by 1-piperideine-2-carboxylate/1-pyrroline-2-carboxylate reductase [NAD(P)H]: LCC91_00420.
L-Serine <=> 5,10-Methylenetetrahydromethanopterin. L-Serine + 5,6,7,8-Tetrahydromethanopterin <=> 5,10-Methylenetetrahydromethanopterin + Glycine + H2O (R09099, EC 2.1.2.1). Catalysed by glycine hydroxymethyltransferase: LCC91_08550.
D-Glycerate <=> 2-Hydroxy-3-oxopropanoate. D-Glycerate + NAD+ <=> 2-Hydroxy-3-oxopropanoate + NADH + H+ (R01745, EC 1.1.1.60). Catalysed by 2-hydroxy-3-oxopropionate reductase: LCC91_00370.
D-Glycerate <=> 2-Hydroxy-3-oxopropanoate. D-Glycerate + NADP+ <=> 2-Hydroxy-3-oxopropanoate + NADPH + H+ (R01747, EC 1.1.1.60). Catalysed by 2-hydroxy-3-oxopropionate reductase: LCC91_00370.
N-Acetyl-D-glucosamine <=> N-Acetyl-alpha-D-glucosamine 1-phosphate. N-Acetyl-D-glucosamine + ATP <=> N-Acetyl-alpha-D-glucosamine 1-phosphate + ADP (R08968, EC 2.7.1.162, 2.7.1.-). Catalysed by N-acetylmuramate 1-kinase: LCC91_11875.
Chitobiose <=> N-Acetyl-D-glucosamine. Chitobiose + H2O <=> 2 N-Acetyl-D-glucosamine (R00022, EC 3.2.1.52). Catalysed by beta-N-acetylhexosaminidase: nagZ (LCC91_09760).
Uroporphyrinogen I <=> Coproporphyrinogen I. Uroporphyrinogen I <=> Coproporphyrinogen I + 4 CO2 (R04972, EC 4.1.1.37). Catalysed by uroporphyrinogen decarboxylase: hemE.
Protoporphyrin <=> Magnesium protoporphyrin. ATP + Protoporphyrin + Magnesium cation + H2O <=> ADP + Orthophosphate + Magnesium protoporphyrin + 2 H+ (R03877, EC 6.6.1.1). Catalysed by magnesium chelatase subunit I: LCC91_06065.
Heme <=> Heme O. Heme + H2O + trans,trans-Farnesyl diphosphate <=> Heme O + Diphosphate (R07411, EC 2.5.1.141). Catalysed by heme o synthase: cyoE (LCC91_08460).
Heme O <=> Heme A. Heme O + H2O + 2 Acceptor <=> Heme A + 2 Reduced acceptor (R07412, EC 1.17.99.9). Catalysed by heme a synthase: LCC91_08465.
L-Proline <=> 1-Pyrroline-2-carboxylate. L-Proline + NAD+ <=> 1-Pyrroline-2-carboxylate + NADH + H+ (R01246, EC 1.5.1.1). Catalysed by 1-piperideine-2-carboxylate/1-pyrroline-2-carboxylate reductase [NAD(P)H]: LCC91_00420.
L-Proline <=> 1-Pyrroline-2-carboxylate. L-Proline + NADP+ <=> 1-Pyrroline-2-carboxylate + NADPH + H+ (R01249, EC 1.5.1.1). Catalysed by 1-piperideine-2-carboxylate/1-pyrroline-2-carboxylate reductase [NAD(P)H]: LCC91_00420.
L-Proline <=> Hydroxyproline. L-Proline + 2-Oxoglutarate + Oxygen <=> Hydroxyproline + Succinate + CO2 (R01252, EC 1.14.11.2). Catalysed by prolyl 4-hydroxylase: LCC91_08340.
Hydroxyproline <=> L-1-Pyrroline-3-hydroxy-5-carboxylate. Hydroxyproline + NAD+ <=> L-1-Pyrroline-3-hydroxy-5-carboxylate + NADH + H+ (R03291, EC 1.5.1.2). Catalysed by pyrroline-5-carboxylate reductase: proC.
Hydroxyproline <=> L-1-Pyrroline-3-hydroxy-5-carboxylate. Hydroxyproline + NADP+ <=> L-1-Pyrroline-3-hydroxy-5-carboxylate + NADPH + H+ (R03293, EC 1.5.1.2). Catalysed by pyrroline-5-carboxylate reductase: proC.
alpha-D-Ribose 1-phosphate <=> D-Ribose 5-phosphate (R01057, EC 5.4.2.2, 5.4.2.7). Catalysed by phosphopentomutase: LCC91_09495; phosphomannomutase / phosphoglucomutase: LCC91_07100.
UMP <=> UTP. UTP + H2O <=> UMP + Diphosphate (R00662, EC 3.6.1.-). Catalysed by nucleoside triphosphate pyrophosphatase: LCC91_01525, LCC91_02295.
UMP <=> Uridine. UMP + H2O <=> Uridine + Orthophosphate (R00963, EC 3.1.3.5). Catalysed by 5'-nucleotidase: LCC91_01455.
UMP <=> Uracil. UMP + Diphosphate <=> Uracil + 5-Phospho-alpha-D-ribose 1-diphosphate (R00966, EC 2.4.2.9). Catalysed by uracil phosphoribosyltransferase: upp (LCC91_08920); pyrimidine operon attenuation protein / uracil phosphoribosyltransferase: pyrR (LCC91_09580).
Riboflavin <=> FMN. FMN + H2O <=> Riboflavin + Orthophosphate (R00548, EC 3.1.3.102). Catalysed by FMN hydrolase / 5-amino-6-(5-phospho-D-ribitylamino)uracil phosphatase: LCC91_06925.
Thiamin diphosphate <=> Thiamin monophosphate. Thiamin diphosphate + H2O <=> Thiamin monophosphate + Orthophosphate (R00615, EC 3.6.1.-). Catalysed by ribosome biogenesis GTPase / thiamine phosphate phosphatase: rsgA.
Thiamin diphosphate <=> Thiamin triphosphate. Thiamin diphosphate + ADP <=> Thiamin triphosphate + AMP (R11319, EC 2.7.4.3). Catalysed by adenylate kinase: adk.
Inositol 1-phosphate <=> myo-Inositol. Inositol 1-phosphate + H2O <=> myo-Inositol + Orthophosphate (R01185, EC 3.1.3.25). Catalysed by myo-inositol-1(or 4)-monophosphatase: LCC91_07065.
Menaquinone <=> Menaquinol. Menaquinone + H+ + NADH <=> Menaquinol + NAD+ (R02964, EC 1.6.5.2). Catalysed by NAD(P)H dehydrogenase (quinone): LCC91_08665.
4-Hydroxybenzoate <=> 3,4-Dihydroxybenzoate. 4-Hydroxybenzoate + Oxygen + NADPH + H+ <=> 3,4-Dihydroxybenzoate + NADP+ + H2O (R01298, EC 1.14.13.2). Catalysed by p-hydroxybenzoate 3-monooxygenase: pobA (LCC91_05885).
2-Polyprenyl-6-methoxy-1,4-benzoquinone <=> 2-Polyprenyl-3-methyl-6-methoxy-1,4-benzoquinone. 2-Polyprenyl-6-methoxy-1,4-benzoquinone + S-Adenosyl-L-methionine <=> 2-Polyprenyl-3-methyl-6-methoxy-1,4-benzoquinone + S-Adenosyl-L-homocysteine (R08774). Catalysed by demethylmenaquinone methyltransferase / 2-methoxy-6-polyprenyl-1,4-benzoquinol methylase: LCC91_01070.
2-Polyprenyl-3-methyl-6-methoxy-1,4-benzoquinone <=> 2-Polyprenyl-3-methyl-5-hydroxy-6-methoxy-1,4-benzoquinone. 2-Polyprenyl-3-methyl-6-methoxy-1,4-benzoquinone + Reduced acceptor + Oxygen <=> 2-Polyprenyl-3-methyl-5-hydroxy-6-methoxy-1,4-benzoquinone + Acceptor + H2O (R08775, EC 1.14.13.-). Catalysed by 3-demethoxyubiquinol 3-hydroxylase: coq7.
Links Ubiquinol and Ubiquinone. 2 Ubiquinol + Oxygen + 4 H+ <=> 2 Ubiquinone + 2 H2O + 4 H+ (R11325, EC 7.1.1.7). Catalysed by cytochrome bd ubiquinol oxidase subunit I: LCC91_12000; cytochrome bd ubiquinol oxidase subunit II: LCC91_12005.
meso-2,6-Diaminoheptanedioate <=> UDP-N-acetylmuramoyl-L-alanyl-gamma-D-glutamyl-meso-2,6-diaminopimelate. ATP + UDP-N-acetylmuramoyl-L-alanyl-D-glutamate + meso-2,6-Diaminoheptanedioate <=> ADP + Orthophosphate + UDP-N-acetylmuramoyl-L-alanyl-gamma-D-glutamyl-meso-2,6-diaminopimelate (R02788, EC 6.3.2.13). Catalysed by UDP-N-acetylmuramoyl-L-alanyl-D-glutamate--2,6-diaminopimelate ligase: LCC91_10850.
UDP-N-acetylmuramoyl-L-alanyl-gamma-D-glutamyl-meso-2,6-diaminopimelate <=> UDP-N-acetylmuramoyl-L-alanyl-D-glutamyl-6-carboxy-L-lysyl-D-alanyl-D-alanine. ATP + UDP-N-acetylmuramoyl-L-alanyl-gamma-D-glutamyl-meso-2,6-diaminopimelate + D-Alanyl-D-alanine <=> ADP + Orthophosphate + UDP-N-acetylmuramoyl-L-alanyl-D-glutamyl-6-carboxy-L-lysyl-D-alanyl-D-alanine (R04617, EC 6.3.2.10). Catalysed by UDP-N-acetylmuramoyl-tripeptide--D-alanyl-D-alanine ligase: murF (LCC91_10845).
UDP-N-acetylmuramoyl-L-alanyl-D-glutamyl-6-carboxy-L-lysyl-D-alanyl-D-alanine <=> Undecaprenyl-diphospho-N-acetylmuramoyl-L-alanyl-D-glutamyl-meso-2,6-diaminopimeloyl-D-alanyl-D-alanine. UDP-N-acetylmuramoyl-L-alanyl-D-glutamyl-6-carboxy-L-lysyl-D-alanyl-D-alanine + di-trans,poly-cis-Undecaprenyl phosphate <=> UMP + Undecaprenyl-diphospho-N-acetylmuramoyl-L-alanyl-D-glutamyl-meso-2,6-diaminopimeloyl-D-alanyl-D-alanine (R05630, EC 2.7.8.13). Catalysed by phospho-N-acetylmuramoyl-pentapeptide-transferase: mraY (LCC91_10840).
Undecaprenyl-diphospho-N-acetylmuramoyl-L-alanyl-D-glutamyl-meso-2,6-diaminopimeloyl-D-alanyl-D-alanine <=> Undecaprenyl-diphospho-N-acetylmuramoyl-(N-acetylglucosamine)-L-alanyl-D-glutamyl-meso-2,6-diaminopimeloyl-D-alanyl-D-alanine. Undecaprenyl-diphospho-N-acetylmuramoyl-L-alanyl-D-glutamyl-meso-2,6-diaminopimeloyl-D-alanyl-D-alanine + UDP-N-acetyl-alpha-D-glucosamine <=> Undecaprenyl-diphospho-N-acetylmuramoyl-(N-acetylglucosamine)-L-alanyl-D-glutamyl-meso-2,6-diaminopimeloyl-D-alanyl-D-alanine + UDP (R05032, EC 2.4.1.227). Catalysed by UDP-N-acetylglucosamine--N-acetylmuramyl-(pentapeptide) pyrophosphoryl-undecaprenol N-acetylglucosamine transferase: murG (LCC91_10825).
UDP-glucose <=> Cellulose. UDP-glucose + Cellulose <=> UDP + Cellulose (R02889, EC 2.4.1.12). Catalysed by cellulose synthase (UDP-forming): LCC91_03010.
O-Succinyl-L-homoserine <=> L-Homocysteine. O-Succinyl-L-homoserine + Hydrogen sulfide <=> L-Homocysteine + Succinate (R01288, EC 2.5.1.-). Catalysed by O-succinylhomoserine sulfhydrylase: LCC91_06590.
Phenylacetyl-CoA <=> Phenylacetic acid. Phenylacetyl-CoA + H2O <=> Phenylacetic acid + CoA (R09840, EC 3.1.2.-). Catalysed by acyl-CoA thioesterase: paaI (LCC91_12340).
3-Hydroxyanthranilate <=> Cinnavalininate. 2 3-Hydroxyanthranilate + 4 Oxygen <=> Cinnavalininate + 2 Superoxide + 2 Hydrogen peroxide + 2 H+ (R02670, EC 1.11.1.21). Catalysed by catalase-peroxidase: katG.
Nicotinate D-ribonucleotide <=> Nicotinate D-ribonucleoside. Nicotinate D-ribonucleotide + H2O <=> Nicotinate D-ribonucleoside + Orthophosphate (R03346, EC 3.1.3.5). Catalysed by 5'-nucleotidase: LCC91_01455.
Nicotinate D-ribonucleoside <=> Nicotinate. Nicotinate D-ribonucleoside + Orthophosphate <=> Nicotinate + alpha-D-Ribose 1-phosphate + H+ (R02295, EC 2.4.2.1). Catalysed by purine-nucleoside phosphorylase: LCC91_09480.
NAD+ <=> NADP+. ATP + NAD+ <=> ADP + NADP+ (R00104, EC 2.7.1.23). Catalysed by NAD+ kinase: LCC91_01720.
NAD+ <=> NADP+. NADPH + NAD+ + H+ <=> NADP+ + NADH + H+ (R13176, EC 7.1.1.1). Catalysed by proton-translocating NAD(P)+ transhydrogenase subunit alpha: LCC91_11845, LCC91_11855; proton-translocating NAD(P)+ transhydrogenase subunit beta: LCC91_11840.
dGDP <=> dGTP. dGTP + Pyruvate <=> dGDP + Phosphoenolpyruvate (R01858, EC 2.7.1.40). Catalysed by pyruvate kinase: pyk.
dGDP <=> dGMP. ATP + dGMP <=> ADP + dGDP (R02090, EC 2.7.4.8). Catalysed by guanylate kinase: gmk.
L-Alanine <=> D-Alanine (R00401, EC 5.1.1.1). Catalysed by alanine racemase: alr (LCC91_11160).
